# DNA replication - Caulobacter sp. ErkDOM-YI
KEGG pathway caue03030
Organism: Caulobacter sp. ErkDOM-YI (Prokaryotes > Bacteria > Alphaproteobacteria > Caulobacter)
Derived from the reference map by orthology, which does not show that the pathway is active here.
Only part of this genome's gene assignments is listed here.
Class: Genetic Information Processing > Replication and repair

Genes
- polA (ACN2C6_00365): DNA polymerase I [K02335; EC 2.7.7.7]
- dnaE (ACN2C6_07310): DNA polymerase III subunit alpha [K02337; EC 2.7.7.7]
- dnaN (ACN2C6_16105): DNA polymerase III subunit beta [K02338; EC 2.7.7.7]
- rnhA (ACN2C6_15625): ribonuclease HI [K03469; EC 3.1.26.4]
